Cardiolipin Biosynthesis CL(i-13:0/a-17:0/i-17:0/a-13:0) (SMP0056109, PW057027)

Organism: Homo sapiens
Category: Disease

Summary
Cardiolipin (CL) is an important component of the inner mitochondrial membrane where it constitutes about 20% of the total lipid composition. It is essential for the optimal function of numerous enzymes that are involved in mitochondrial energy metabolism. (Wikipedia) Cardiolipin biosynthesis occurs mainly in the mitochondria, but there also exists an alternative synthesis route for CDP-diacylglycerol that takes place in the endoplasmic reticulum. This second route may supplement this pathway. All membrane-localized enzymes are coloured dark green in the image. First, dihydroxyacetone phosphate (or glycerone phosphate) from glycolysis is used by the cytosolic enzyme glycerol-3-phosphate dehydrogenase [NAD(+)] to synthesize sn-glycerol 3-phosphate. Second, the mitochondrial outer membrane enzyme glycerol-3-phosphate acyltransferase esterifies an acyl-group to the sn-1 position of sn-glycerol 3-phosphate to form 1-acyl-sn-glycerol 3-phosphate (lysophosphatidic acid or LPA). Third, the enzyme 1-acyl-sn-glycerol-3-phosphate acyltransferase converts LPA into phosphatidic acid (PA or 1,2-diacyl-sn-glycerol 3-phosphate) by esterifying an acyl-group to the sn-2 position of the glycerol backbone. PA is then transferred to the inner mitochondrial membrane to continue cardiolipin synthesis. Fourth, magnesium-dependent phosphatidate cytidylyltransferase catalyzes the conversion of PA into CDP-diacylglycerol. Fifth, CDP-diacylglycerol--glycerol-3-phosphate 3-phosphatidyltransferase synthesizes phosphatidylglycerophosphate (PGP). Sixth, phosphatidylglycerophosphatase and protein-tyrosine phosphatase dephosphorylates PGP to form phosphatidylglycerol (PG). Last, cardiolipin synthase catalyzes the synthesis of cardiolipin by transferring a phosphatidyl group from a second CDP-diacylglycerol to PG. It requires a divalent metal cation cofactor. Newly synthesized cardiolipins undergo remodeling, a process carried out by the enzyme tafazzin. A mutated tafazzin gene disrupts this post-synthetic remodeling and causes Barth syndrome (BTHS), an X-linked human disease (PMID: 16973164). BTHS patients seem to lack acyl specificity and consequently, many potential cardiolipin species can exist (PMID: 16226238).

Proteins
Phosphatidate cytidylyltransferase 2 (CDS2, O95674); Cardiolipin synthase (CRLS1, Q9UJA2); CDP-diacylglycerol--glycerol-3-phosphate 3-phosphatidyltransferase, mitochondrial (PGS1, Q32NB8); Glycerol-3-phosphate acyltransferase 1, mitochondrial (GPAM, Q9HCL2); Glycerol-3-phosphate dehydrogenase [NAD(+)], cytoplasmic (GPD1, P21695); Phosphatidylglycerophosphatase and protein-tyrosine phosphatase 1 (PTPMT1, Q8WUK0); 1-acyl-sn-glycerol-3-phosphate acyltransferase epsilon (AGPAT5, Q9NUQ2)

Metabolites
Anteisoheptadecanoyl-CoA; CDP-DG(i-13:0/a-17:0); CDP-DG(i-17:0/a-13:0); CL(i-13:0/a-17:0/i-17:0/a-13:0); Coenzyme A; Cytidine monophosphate; Cytidine triphosphate; Dihydroxyacetone phosphate; Glycerol 3-phosphate; Hydrogen Ion; Isotridecanoyl-CoA; LPA(i-13:0/0:0); NAD; NADH; PA(i-13:0/a-17:0); PG(i-13:0/a-17:0); PGP(i-13:0/a-17:0); Phosphate; Pyrophosphate; Water

Reactions
1. NADH + Dihydroxyacetone phosphate + Hydrogen Ion => NAD + Glycerol 3-phosphate; enzyme: Glycerol-3-phosphate dehydrogenase [NAD(+)], cytoplasmic (GPD1)
2. Isotridecanoyl-CoA + Glycerol 3-phosphate => Coenzyme A + LPA(i-13:0/0:0); enzyme: Glycerol-3-phosphate acyltransferase 1, mitochondrial (GPAM)
3. Anteisoheptadecanoyl-CoA + LPA(i-13:0/0:0) => Coenzyme A + PA(i-13:0/a-17:0); enzyme: 1-acyl-sn-glycerol-3-phosphate acyltransferase epsilon (AGPAT5)
4. Cytidine triphosphate + PA(i-13:0/a-17:0) => CDP-DG(i-13:0/a-17:0) + Pyrophosphate; enzyme: Phosphatidate cytidylyltransferase 2 (CDS2); EC 2.7.7.41
5. CDP-DG(i-13:0/a-17:0) + Glycerol 3-phosphate => Cytidine monophosphate + PGP(i-13:0/a-17:0); enzyme: CDP-diacylglycerol--glycerol-3-phosphate 3-phosphatidyltransferase, mitochondrial (PGS1); EC 2.7.8.5
6. Water + PGP(i-13:0/a-17:0) => PG(i-13:0/a-17:0) + Phosphate; enzyme: Phosphatidylglycerophosphatase and protein-tyrosine phosphatase 1 (PTPMT1)
7. CDP-DG(i-17:0/a-13:0) + PG(i-13:0/a-17:0) => Cytidine monophosphate + CL(i-13:0/a-17:0/i-17:0/a-13:0); enzyme: Cardiolipin synthase (CRLS1)

Linked pathways
Glycolysis via Dihydroxyacetone phosphate

References
PMID 16678169, PMID 21173190, PMID 22409430, PMID 18238778, PMID 16460752, PMID 24549054, PMID 7772607, PMID 14702039, PMID 17974005